One subsystem of Gut microbiome atlas model msp_1049, a genome-scale metabolic model of [Clostridium] sp. CAG:451 (metagenomic species pangenome msp_1049): 7 reactions.
The model file names no subsystems; reactions are grouped by the subsystem or pathway that their identifiers have in BiGG, VMH, KEGG or MetaCyc, so a group may be only a fragment of its pathway.

reaction | equation | compartment | EC | gene rule | PMID
(R)-Pantoate:NADP+ 2-oxidoreductase | NADPH + H+ + 2-Dehydropantoate => NADP + Pantoate | cytosol | 1.1.1.169 | - | -
ATP:pantothenate 4'-phosphotransferase | ATP + Pantetheine => ADP + Phosphopantetheine | cytosol | 2.7.1.33, 2.7.1.34 | - | -
ATP:pantetheine-4'-phosphate adenylyltransferase | ATP + Phosphopantetheine <=> PPi + Dephospho-CoA | cytosol | 2.7.7.3 | - | -
ATP:dephospho-CoA 3'-phosphotransferase | ATP + Dephospho-CoA => ADP + CoA | cytosol | 2.7.1.24 | - | -
ATP:pantothenate 4'-phosphotransferase | ATP + N-Pantothenoylcysteine <=> ADP + (R)-4'-Phosphopantothenoyl-L-cysteine | cytosol | 2.7.1.33 | - | -
N-[(R)-4'-Phosphopantothenoyl]-L-cysteine carboxy-lyase | H+ + (R)-4'-Phosphopantothenoyl-L-cysteine => CO2 + Phosphopantetheine | cytosol | 4.1.1.36 | - | -
ATP:pantothenate 4'-phosphotransferase | ATP + PAN => ADP + 4-phosphopantothenate | cytosol | 2.7.1.33 | - | -

Subsystem: Pantothenate and CoA biosynthesis